# Cardiolipin Biosynthesis CL(16:0/18:3(9Z,12Z,15Z)/18:3(9Z,12Z,15Z)/22:0) (SMP0098600, PW099623)

Organism: Drosophila melanogaster
Category: Metabolite Pathway / Metabolic

## Description
Cardiolipin (CL) is an important component of the inner mitochondrial membrane where it constitutes about 20% of the total lipid composition. It is essential for the optimal function of numerous enzymes that are involved in mitochondrial energy metabolism (Wikipedia). Cardiolipin biosynthesis occurs mainly in the mitochondria, but there also exists an alternative synthesis route for CDP-diacylglycerol that takes place in the endoplasmic reticulum. This second route may supplement this pathway. All membrane-localized enzymes are coloured dark green in the image. First, dihydroxyacetone phosphate (or glycerone phosphate) from glycolysis is used by the cytosolic enzyme glycerol-3-phosphate dehydrogenase [NAD(+)] to synthesize sn-glycerol 3-phosphate. Second, the mitochondrial outer membrane enzyme glycerol-3-phosphate acyltransferase esterifies an acyl-group to the sn-1 position of sn-glycerol 3-phosphate to form 1-acyl-sn-glycerol 3-phosphate (lysophosphatidic acid or LPA). Third, the enzyme 1-acyl-sn-glycerol-3-phosphate acyltransferase converts LPA into phosphatidic acid (PA or 1,2-diacyl-sn-glycerol 3-phosphate) by esterifying an acyl-group to the sn-2 position of the glycerol backbone. PA is then transferred to the inner mitochondrial membrane to continue cardiolipin synthesis. Fourth, magnesium-dependent phosphatidate cytidylyltransferase catalyzes the conversion of PA into CDP-diacylglycerol. Fifth, CDP-diacylglycerol--glycerol-3-phosphate 3-phosphatidyltransferase synthesizes phosphatidylglycerophosphate (PGP). Sixth, phosphatidylglycerophosphatase and protein-tyrosine phosphatase dephosphorylates PGP to form phosphatidylglycerol (PG). Last, cardiolipin synthase catalyzes the synthesis of cardiolipin by transferring a phosphatidyl group from a second CDP-diacylglycerol to PG. It requires a divalent metal cation cofactor.

## Proteins
Phosphatidate cytidylyltransferase (CdsA-RA, B6IDT4); BcDNA.GH07066 (mino, Q9Y137); 1-acyl-sn-glycerol-3-phosphate acyltransferase (Agpat1, Q9VYJ4); Glycerol-3-phosphate dehydrogenase [NAD(+)], cytoplasmic (Gpdh, Q9VML0); CDP-diacylglycerol--glycerol-3-phosphate 3-phosphatidyltransferase (PL D, Q9VE36); Phosphatidylglycerophosphatase and protein-tyrosine phosphatase 1 (PTPMT1, Q9VCI6); Probable cardiolipin synthase (CMP-forming) (CLS, Q9VBN4)

## Metabolites
CDP-DG(16:0/18:3(9Z,12Z,15Z)); CDP-DG(18:3(9Z,12Z,15Z)/22:0); CL(16:0/18:3(9Z,12Z,15Z)/18:3(9Z,12Z,15Z)/22:0); Coenzyme A; Cytidine monophosphate; Cytidine triphosphate; Dihydroxyacetone phosphate; Glycerol 3-phosphate; Hydrogen Ion; LPA(16:0/0:0); NAD; NADH; PA(16:0/18:3(9Z,12Z,15Z)); PG(16:0/18:3(9Z,12Z,15Z)); PGP(16:0/18:3(9Z,12Z,15Z)); Palmityl-CoA; Phosphate; Pyrophosphate; Water; alpha-Linolenoyl-CoA

## Reactions
1. NADH + Dihydroxyacetone phosphate + Hydrogen Ion => NAD + Glycerol 3-phosphate; enzyme: Glycerol-3-phosphate dehydrogenase [NAD(+)], cytoplasmic (Gpdh)
2. Palmityl-CoA + Glycerol 3-phosphate => Coenzyme A + LPA(16:0/0:0); enzyme: BcDNA.GH07066 (mino)
3. alpha-Linolenoyl-CoA + LPA(16:0/0:0) => Coenzyme A + PA(16:0/18:3(9Z,12Z,15Z)); enzyme: 1-acyl-sn-glycerol-3-phosphate acyltransferase (Agpat1)
4. Transport: PA(16:0/18:3(9Z,12Z,15Z)) [Mitochondrial Outer Membrane] => PA(16:0/18:3(9Z,12Z,15Z)) [Mitochondrial Inner Membrane]
5. PA(16:0/18:3(9Z,12Z,15Z)) + Cytidine triphosphate => CDP-DG(16:0/18:3(9Z,12Z,15Z)) + Pyrophosphate; enzyme: Phosphatidate cytidylyltransferase (CdsA-RA); EC 2.7.7.41
6. CDP-DG(16:0/18:3(9Z,12Z,15Z)) + Glycerol 3-phosphate => Cytidine monophosphate + PGP(16:0/18:3(9Z,12Z,15Z)); enzyme: CDP-diacylglycerol--glycerol-3-phosphate 3-phosphatidyltransferase (PL D); EC 2.7.8.5
7. Water + PGP(16:0/18:3(9Z,12Z,15Z)) => PG(16:0/18:3(9Z,12Z,15Z)) + Phosphate; enzyme: Phosphatidylglycerophosphatase and protein-tyrosine phosphatase 1 (PTPMT1)
8. CDP-DG(18:3(9Z,12Z,15Z)/22:0) + PG(16:0/18:3(9Z,12Z,15Z)) => Cytidine monophosphate + CL(16:0/18:3(9Z,12Z,15Z)/18:3(9Z,12Z,15Z)/22:0); enzyme: Probable cardiolipin synthase (CMP-forming) (CLS)

## Linked pathways
Glycolysis via Dihydroxyacetone phosphate

## References
PMID 21676256, PMID 22409430, PMID 21985965, PMID 10731132, PMID 12537568, PMID 12537572